One subsystem of SRR9275227.asm1 (Gibbons-Lab/2021_microbiome_course_data), a genome-scale metabolic model of an organism or community that the file does not name: 4 reactions and 2 genes.
The model file names no subsystems; reactions are grouped by the subsystem or pathway that their identifiers have in BiGG, VMH, KEGG or MetaCyc, so a group may be only a fragment of its pathway.

- ATP [cytosol] + Chloramphenicol [cytosol] + H2O [cytosol] -> ADP [cytosol] + Chloramphenicol [extracellular space] + H+ [cytosol] + Phosphate [cytosol]. Chloramphenicol extrusion via ABC system, encoded by k141_38_80.
- Formaldehyde [cytosol] + H+ [periplasm] -> Formaldehyde [periplasm] + H+ [cytosol]. Formaldehyde extrusion  pp, encoded by k141_48_123.
- H+ [periplasm] + Indole 3 acetate [cytosol] -> H+ [cytosol] + Indole 3 acetate [periplasm]. Indole 3 acetic acid export  periplasm, no gene assigned.
- ATP [cytosol] + H2O [cytosol] + Phenylethyl alcohol [cytosol] -> ADP [cytosol] + H+ [cytosol] + Phenylethyl alcohol [extracellular space] + Phosphate [cytosol]. Phenylethanol extrusiont via ABC system, encoded by k141_38_80.

Subsystem: Transport, solvent extrusion